KBase model GCF_000968535.2, a genome-scale metabolic model of Methylotuvimicrobium alcaliphilum 20Z: subsystems with one or two reactions
The model file names no subsystems; reactions are grouped by the subsystem or pathway that their identifiers have in BiGG, VMH, KEGG or MetaCyc, so a group may be only a fragment of its pathway.

Cysteine Metabolism
- H2O + ATP + GTP + Sulfate ⇌ Phosphate + PPi + GDP + H+ + APS in the cytosol. Sulfate adenyltransferase, encoded by MEALZ_RS13935 and MEALZ_RS13945.
- H2S2O3 + O-Acetyl-L-serine + trdrd → Acetate + H+ + Sulfite + L-Cysteine + trdox in the cytosol. O3-acetyl-L-serine:thiosulfate 2-amino-2-carboxyethyltransferase (reducing, L-cysteine-forming) (EC 2.5.1.47, 2.5.1.49), encoded by MEALZ_RS11755.

superpathway of (Kdo)2-lipid A biosynthesis
- D-Arabinose5-phosphate ⇌ D-Ribulose5-phosphate in the cytosol. D-arabinose-5-phosphate aldose-ketose-isomerase (EC 5.3.1.13), encoded by MEALZ_RS03130.

(aminomethyl)phosphonate degradation
- H2O + PPi → 2 Phosphate + H+ in the cytosol. diphosphate phosphohydrolase (EC 3.6.1.1), encoded by MEALZ_RS05310 and MEALZ_RS01135.

Taurine and hypotaurine metabolism
- ATP + Acetate ⇌ ADP + Acetylphosphate in the cytosol. ATP:acetate phosphotransferase (EC 2.7.2.1, 2.7.2.15), encoded by MEALZ_RS13880.
- Phosphate + Acetyl-CoA ⇌ CoA + Acetylphosphate in the cytosol. acetyl-CoA:phosphate acetyltransferase (EC 2.3.1.8), encoded by MEALZ_RS11490.

Transport, Vacuolar
- H2O [cytosol] → H2O [extracellular space]. H2Ot5, no gene assigned.
- L-Glutamate [extracellular space] + H+ [extracellular space] ⇌ L-Glutamate [cytosol] + H+ [cytosol]. GLUt2, encoded by MEALZ_RS07955.

Inositol phosphate metabolism
- H2O + Inositol 1-phosphate → Phosphate + L-Inositol in the cytosol. 1D-myo-Inositol 1-phosphate phosphohydrolase (EC 3.1.3.25), encoded by MEALZ_RS13510 and MEALZ_RS17490.
- H2O + Inositol 4-phosphate → Phosphate + L-Inositol in the cytosol. 1D-myo-Inositol 4-phosphate phosphohydrolase (EC 3.1.3.25), encoded by MEALZ_RS13510 and MEALZ_RS17490.

Purine and Pyrimidine Biosynthesis
- S-Dihydroorotate + Menaquinone 8 → Orotate + Menaquinol 8 in the cytosol. dihydroorotic acid (menaquinone-8) (EC 1.3.3.1), encoded by MEALZ_RS02940.

Fatty Acid Degradation
- NAD + (S)-3-Hydroxybutyryl-CoA ⇌ NADH + H+ + Acetoacetyl-CoA in the cytosol. (S)-3-Hydroxybutanoyl-CoA:NAD+ oxidoreductase (EC 1.1.1.211, 1.1.1.35), encoded by MEALZ_RS02225.
- 2 Acetyl-CoA ⇌ CoA + Acetoacetyl-CoA in the cytosol. Acetyl-CoA:acetyl-CoA C-acetyltransferase (EC 2.3.1.9), encoded by MEALZ_RS02230 or MEALZ_RS02230.

Cyanoamino acid metabolism
- L-Glutamate + L-3-Cyanoalanine ⇌ H2O + gamma-Glutamyl-beta-cyanoalanine in the cytosol. (5-Glutamyl)-peptide:amino-acid 5-glutamyltransferase (EC 2.3.2.2), encoded by MEALZ_RS14140 and MEALZ_RS10080 and MEALZ_RS11095.

Teichoic acid biosynthesis
- Isopentenyldiphosphate + all-trans-Hexaprenyl diphosphate → PPi + H+ + all-trans-Heptaprenyl diphosphate in the cytosol. trans-hexaprenyltranstransferase (EC 2.5.1.-, 2.5.1.30), encoded by MEALZ_RS17595.

superpathway of phospholipid biosynthesis I (bacteria)
- Glycerol-3-phosphate + strcoa → CoA + 1-octadecanoyl-sn-glycerol 3-phosphate in the cytosol. acyl-CoA:sn-glycerol-3-phosphate 1-O-acyltransferase (EC 2.3.1.15), encoded by MEALZ_RS00440 and MEALZ_RS09975.

Peptidoglycan Metabolism
- ATP + NH3 + Undecaprenyl-diphospho-N-acetylmuramoyl-(N-acetylglucosamine)-L-alanyl-D-glutamyl-L-lysyl-D-alanyl-D-alanine → ADP + Phosphate + H+ + Undecaprenyl-diphospho-N-acetylmuramoyl-(N-acetylglucosamine)-L-alanyl-D-glutaminyl-L-lysyl-D-alanyl-D-alanine in the cytosol. Undecaprenyl-diphospho-N-acetylmuramoyl-(N-acetylglucosamine)- (EC 6.3.1.2), encoded by MEALZ_RS04145.

Pentose and glucuronate interconversions
- UTP + Glucose-1-phosphate ⇌ PPi + UDP-glucose in the cytosol. UTP:alpha-D-glucose-1-phosphate uridylyltransferase (EC 2.7.7.9), encoded by MEALZ_RS13415.

Galactose metabolism
- ATP + D-Tagatose 6-phosphate ⇌ ADP + H+ + D-Tagatose 1,6-biphosphate in the cytosol. ATP:D-tagatose-6-phosphate 1-phosphotransferase (EC 2.7.1.11, 2.7.1.144, 2.7.1.56), encoded by MEALZ_RS01305.
- UDP-glucose ⇌ UDP-galactose in the cytosol. UDPglucose 4-epimerase (EC 5.1.3.2), encoded by MEALZ_RS09315 and MEALZ_RS06505 and MEALZ_RS00325 and MEALZ_RS13435.

Naphthalene degradation
- Fumarate + 2-Methylnaphthalene → Naphthyl-2-methyl-succinic acid in the cytosol. rxn04712 (EC 4.1.99.-), encoded by MEALZ_RS00715.

superoxide radicals degradation
- 2 H+ + 2 O2- → O2 + H2O2 in the cytosol. Superoxide:superoxide oxidoreductase (EC 1.15.1.1), encoded by MEALZ_RS16230.

superpathway of chorismate metabolism
- H2O + GTP → Formate + H+ + 7,8-Dihydroneopterin 3'-triphosphate in the cytosol. GTP 7,8-8,9-dihydrolase (EC 3.5.4.16), encoded by MEALZ_RS10010 or MEALZ_RS04020.
- 1-4-Dihydroxy-2-naphthoate + Farnesylfarnesylgeraniol → CO2 + PPi + 2-Demethylmenaquinol 8 in the cytosol. 1,4-dihydroxy-2-naphthoate octaprenyltransferase (EC 2.5.1.74), no gene assigned.

Citric Acid Cycle
- Fumarate + Menaquinol 8 ⇌ Succinate + Menaquinone 8 in the cytosol. fumarate reductase (EC 1.3.99.1), encoded by MEALZ_RS13085 or (MEALZ_RS13095 and MEALZ_RS13090) or (MEALZ_RS13080 and MEALZ_RS13085).
- Fumarate + 2-Demethylmenaquinol 8 ⇌ Succinate + 2-Demethylmenaquinone 8 in the cytosol. fumarate reductase (EC 1.3.99.1), encoded by MEALZ_RS13085 or (MEALZ_RS13090 and MEALZ_RS13095) or (MEALZ_RS13080 and MEALZ_RS13085).

Oxidoreduction of electron transfer metabolites
- NADH [cytosol] + 4.5 H+ [cytosol] + Ubiquinone-8 [cytosol] ⇌ NAD [cytosol] + 3.5 H+ [extracellular space] + Ubiquinol-8 [cytosol]. NADH dehydrogenase (ubiquinone-8 & 3.5 protons) (EC 1.6.5.3), encoded by MEALZ_RS09640.

rubber biosynthesis
- Isopentenyldiphosphate + Farnesyldiphosphate → PPi + H+ + trans,trans,cis-Geranylgeranyl diphosphate in the cytosol. Farnesyl diphosphate:Isopentenyl diphosphate farnesyl cistransferase (EC 2.5.1.-), encoded by MEALZ_RS14415.

glycerol degradation V
- Phosphoenolpyruvate + Glycerone ⇌ Pyruvate + Glycerone-phosphate in the cytosol. Phosphoenolpyruvate:glycerone phosphotransferase (EC 2.7.1.121), encoded by MEALZ_RS19410 or MEALZ_RS19405.

D-Glutamine and D-glutamate metabolism
- ATP + L-Alanine + UDP-MurNAc → ADP + Phosphate + H+ + UDP-N-acetylmuramoyl-L-alanine in the cytosol. UDP-N-acetylmuramate:L-alanine ligase (ADP-forming) (EC 6.3.2.8), encoded by MEALZ_RS17650.
- ATP + D-Glutamate + UDP-N-acetylmuramoyl-L-alanine → ADP + Phosphate + H+ + UDP-N-acetylmuramoyl-L-alanyl-D-glutamate in the cytosol. UDP-N-acetylmuramoyl-L-alanine:D-glutamate ligase(ADP-forming) (EC 6.3.2.9), encoded by MEALZ_RS17665.

Phenylalanine metabolism
- NAD + 4 H+ + (3S)-3-Hydroxyadipyl-CoA ⇌ NADH + 3-Oxoadipyl-CoA in the cytosol. (S)-3-hydroxyacyl-CoA:NAD+ oxidoreductase (EC 1.1.1.157, 1.1.1.35), encoded by MEALZ_RS02225.
- 2-Oxoglutarate + L-Phenylalanine ⇌ L-Glutamate + Phenylpyruvate in the cytosol. L-Phenylalanine:2-oxoglutarate aminotransferase (EC 2.6.1.1, 2.6.1.5, 2.6.1.57), encoded by MEALZ_RS12215 and MEALZ_RS03085.

heterolactic fermentation
- NAD + 6-Phospho-D-gluconate ⇌ NADH + CO2 + D-Ribulose5-phosphate in the cytosol. rxn11040 (EC 1.1.1.343, 1.1.1.44), encoded by MEALZ_RS19230.

ATP biosynthesis
- ADP [cytosol] + Phosphate [cytosol] + 4 H+ [extracellular space] ⇌ H2O [cytosol] + ATP [cytosol] + 3 H+ [cytosol]. F(1)-ATPase (EC 3.6.3.14, 7.1.2.2), encoded by MEALZ_RS18360 and MEALZ_RS01655 and MEALZ_RS18320 and MEALZ_RS01640 and MEALZ_RS01645 and MEALZ_RS18325 and MEALZ_RS18355 and MEALZ_RS18330 and MEALZ_RS01635 and MEALZ_RS01650.

adenosylcobalamin biosynthesis II (aerobic)
- S-Adenosyl-L-methionine + UroporphyrinogenIII ⇌ S-Adenosyl-homocysteine + H+ + Precorrin 1 in the cytosol. S-adenosyl-L-methionine:uroporphyrinogen-III C-methyltransferase (EC 2.1.1.107), encoded by MEALZ_RS07365 and MEALZ_RS12885.
- S-Adenosyl-L-methionine + Precorrin 1 ⇌ S-Adenosyl-homocysteine + Precorrin 2 in the cytosol. S-adenosyl-L-methionine:precorrin-1 C-methyltransferase (EC 2.1.1.107), encoded by MEALZ_RS07365 and MEALZ_RS12885.

Butanoate metabolism
- ATP + CoA + Acetoacetate → PPi + AMP + H+ + Acetoacetyl-CoA in the cytosol. Acetoacetate:CoA ligase (AMP-forming) (EC 6.2.1.16), encoded by MEALZ_RS07445 and MEALZ_RS08145 and MEALZ_RS01265 and MEALZ_RS13745 and MEALZ_RS13195 and MEALZ_RS07440.

aerobic respiration I (cytochrome c)
- NADH + H+ + Ubiquinone-8 → NAD + Ubiquinol-8 in the cytosol. dihydronicotinamide adenine dinucleotide-coenzyme Q reductase (EC 1.6.5.2, 1.6.5.3, 1.6.5.9), encoded by MEALZ_RS01850 and MEALZ_RS06275.
- Succinate + Ubiquinone-8 ⇌ Fumarate + Ubiquinol-8 in the cytosol. fumarate reductase complex (i.e. FRD, involved in anaerobic respiration, repressed in aerobic respiration) (EC 1.3.5.1, 1.3.99.1), encoded by MEALZ_RS13085 or (MEALZ_RS13090 and MEALZ_RS13095) or (MEALZ_RS13080 and MEALZ_RS13085).

ophiobolin F biosynthesis
- Isopentenyldiphosphate + Geranylgeranyl diphosphate → PPi + H+ + pendp in the cytosol. geranylgeranyl-diphosphate:isopentenyl-diphosphate transtransferase (EC 2.5.1.81), encoded by MEALZ_RS17595.

enterobacterial common antigen biosynthesis
- UDP-N-acetylglucosamine + Undecaprenylphosphate ⇌ UMP + Undecaprenyl diphospho N-acetyl-glucosamine in the cytosol. UDP-N-acetyl-D-glucosamine:undecaprenyl-phosphate N-acetyl-D-glucosamine phosphotransferase (EC 2.7.8.33), encoded by MEALZ_RS00330.

Quinone Biosynthesis
- Isopentenyldiphosphate + pendp → PPi + H+ + all-trans-Hexaprenyl diphosphate in the cytosol. PPTT (EC 2.5.1.-, 2.5.1.33), encoded by MEALZ_RS17595.

beta-Alanine metabolism
- L-Aspartate + H+ → CO2 + beta-Alanine in the cytosol. L-aspartate 1-carboxy-lyase (beta-alanine-forming) (EC 4.1.1.11, 4.1.1.15), encoded by MEALZ_RS03235.
- ATP + beta-Alanine + Pantoate → PPi + AMP + 2 H+ + PAN in the cytosol. (R)-Pantoate:beta-alanine ligase (AMP-forming) (EC 6.3.2.1), encoded by MEALZ_RS03240.

long-chain fatty acid activation
- ATP + CoA + ocdca → PPi + AMP + H+ + strcoa in the cytosol. acyl-coenzyme A ligase (EC 6.2.1.3), encoded by MEALZ_RS07445 and MEALZ_RS08145 and MEALZ_RS01265 and MEALZ_RS13745 and MEALZ_RS13195 and MEALZ_RS07440.
- ATP + CoA + Myristic acid → PPi + AMP + H+ + Myristoyl-CoA in the cytosol. acyl-coenzyme A ligase (EC 6.2.1.3), encoded by MEALZ_RS07445 and MEALZ_RS08145 and MEALZ_RS01265 and MEALZ_RS13745 and MEALZ_RS13195 and MEALZ_RS07440.

Valine, leucine, and isoleucine metabolism
- NAD + 3-Hydroxyisobutyrate ⇌ NADH + H+ + 3-Oxo-2-methylpropanoate in the cytosol. 3-Hydroxy-2-methylpropanoate:NAD+ oxidoreductase (EC 1.1.1.31), encoded by MEALZ_RS02225.
- NAD + 2-Isopropylmalate → NADH + CO2 + 4MOP in the cytosol. 3-isopropylmalate dehydrogenase, no gene assigned.

Central Metabolism
- CO2 + H+ + Succinyl-CoA + Reducedferredoxin ⇌ CoA + 2-Oxoglutarate + Oxidizedferredoxin in the cytosol. 2-oxoglutarate synthase (rev) (EC 1.2.7.3), encoded by MEALZ_RS01410 or MEALZ_RS01405.

Carbon fixation pathways in prokaryotes
- Fumarate + FADH2 → FAD + Succinate + H+ in the cytosol. Succinate:(acceptor) oxidoreductase (EC 1.3.99.1), encoded by MEALZ_RS13095 or MEALZ_RS13090 or (MEALZ_RS13080 and MEALZ_RS13085).

Glycerolipid metabolism
- NAD + Glycerol ⇌ NADH + H+ + D-Glyceraldehyde in the cytosol. Glycerol:NAD+ oxidoreductase (EC 1.1.1.-, 1.1.1.1, 1.1.1.21), encoded by MEALZ_RS05695.

superpathway of cytosolic glycolysis (plants), pyruvate dehydrogenase and TCA cycle
- NAD + CoA + 2-Oxoglutarate ⇌ NADH + CO2 + Succinyl-CoA in the cytosol. 2-Oxoglutarate dehydrogenase complex (EC 1.2.1.M9, 1.2.4.2, 1.8.1.4), encoded by MEALZ_RS07705 or MEALZ_RS07695 or MEALZ_RS07700.

Channel-type facilitator
- H+ [extracellular space] + K+ [cytosol] ⇌ H+ [cytosol] + K+ [extracellular space]. potassium transport out via proton antiport (EC 2.A.37.-.-), encoded by MEALZ_RS12130 or MEALZ_RS12145 or (MEALZ_RS12150 and MEALZ_RS12135).

Biosynthesis of siderophore group nonribosomal peptides
- Isochorismate → Pyruvate + SALC in the cytosol. isochorismate pyruvate-lyase (salicylate-forming) (EC 4.2.99.21), encoded by MEALZ_RS00715.

trehalose biosynthesis I
- UDP-glucose + D-glucose-6-phosphate ⇌ UDP + Trehalose 6-phosphate in the cytosol. UDPglucose:D-glucose-6-phosphate 1-alpha-D-glucosyltransferase (EC 2.4.1.15), encoded by MEALZ_RS02990.

Nucleotide Metabolism
- AMP + Triphosphate ⇌ ADP + PPi in the cytosol. adenylate kinase (Inorganic triphosphate), encoded by MEALZ_RS17295.

Aminobenzoate degradation
- H2O + 4-Nitrophenyl phosphate → Phosphate + PNP in the cytosol. 4-Nitrophenyl phosphate phosphohydrolase (EC 3.1.3.1, 3.1.3.2, 3.1.3.41), encoded by MEALZ_RS17495 and MEALZ_RS01130 and MEALZ_RS04710.

superpathway of histidine, purine, and pyrimidine biosynthesis
- S-Dihydroorotate + Ubiquinone-8 → Orotate + Ubiquinol-8 in the cytosol. (S)-dihydroorotate:quinone oxidoreductase (EC 1.3.3.1, 1.3.5.2), encoded by MEALZ_RS02940.

Transport, Outer Membrane Porin
- K+ [extracellular space] ⇌ K+ [cytosol]. Potassium uptake (EC 1.A.1.-.-), encoded by MEALZ_RS07790 and MEALZ_RS07020 and MEALZ_RS08225.

pentose phosphate pathway (oxidative branch) I
- NADP + D-glucose-6-phosphate ⇌ NADPH + H+ + 6-phospho-D-glucono-1-5-lactone in the cytosol. D-glucose-6-phosphate:NADP+ 1-oxidoreductase (EC 1.1.1.363, 1.1.1.49), encoded by MEALZ_RS19235 and MEALZ_RS19735.

Fatty acid activation
- ATP + CoA + octadecenoate → PPi + AMP + Octadecenoyl-CoA in the cytosol. fatty-acid--CoA ligase (octadecenoate), encoded by MEALZ_RS07445 and MEALZ_RS08145 and MEALZ_RS01265 and MEALZ_RS13745 and MEALZ_RS13195 and MEALZ_RS07440.

L-lysine biosynthesis I
- Pyruvate + L-Aspartate4-semialdehyde → 2 H2O + H+ + Dihydrodipicolinate in the cytosol. L-Aspartate-4-semialdehyde hydro-lyase (adding pyruvate and cyclizing) (EC 4.2.1.52), no gene assigned.

Threonine and Lysine Metabolism
- NADPH + NH3 + 2 H+ + tetrahydrodipicolinate → NADP + meso-2,6-Diaminopimelate in the cytosol. diaminopimelate dehydrogenase, no gene assigned.

Toluene degradation
- H2O + NADP + p-Hydroxybenzaldehyde → NADPH + 2 H+ + 4-Hydroxybenzoate in the cytosol. 4-Hydroxybenzaldehyde:NADP+ oxidoreductase (EC 1.2.1.7), no gene assigned.

L-leucine degradation I
- NAD + CoA + 4MOP → NADH + CO2 + Isovaleryl-CoA in the cytosol. 4-methyl-2-oxopentanoate:NAD+ oxidoreductase (CoA-mehtylpropanoylating) (EC 1.2.1.25), no gene assigned.

Lipid A-core biosynthesis (E. coli K-12)
- 3 H+ + kdo2-lipid a + ADP-L-glycero-D-manno-heptose → ADP + heptosyl-kdo2-lipidA in the cytosol. heptosyltransferase I (LPS core synthesis) (EC 2.4.-.-), no gene assigned.
- ADP-L-glycero-D-manno-heptose + heptosyl-kdo2-lipidA → ADP + heptosyl-heptosyl-kdo2-lipidA in the cytosol. heptosyltransferase II (LPS core synthesis) (EC 2.-.-.-), no gene assigned.

L-isoleucine degradation I
- NAD + CoA + 3MOP → NADH + CO2 + 2-Methylbutyryl-CoA in the cytosol. (S)-3-methyl-2-oxopentanoate:NAD+ 2-oxidoreductase (CoA-methylbutanoylating) (EC 1.2.1.-, 1.2.1.25), no gene assigned.

Lipids
- 12 NADPH + Acetyl-CoA + 17 H+ + 6 Malonyl-CoA → 5 H2O + 12 NADP + 7 CoA + 6 CO2 + Myristic acid in the cytosol. b-ketoacyl synthetase (n-C14:0), no gene assigned.

Fatty acid synthesis
- 15 NADPH + Acetyl-CoA + 22 H+ + 8 Malonyl-CoA → 7 H2O + 15 NADP + 9 CoA + 8 CO2 + octadecenoate in the cytosol. b-ketoacyl synthetase (n-C18:1), no gene assigned.